One subsystem of CL_bin_1_pep (JianfengLiu1/Biohydrogen_GEMs_iMeta), a genome-scale metabolic model of an organism or community that the file does not name: 4 reactions and 5 genes.
The model file names no subsystems; reactions are grouped by the subsystem or pathway that their identifiers have in BiGG, VMH, KEGG or MetaCyc, so a group may be only a fragment of its pathway.

- 4-aminobenzoate-glutamate [extracellular space] + H+ [extracellular space] => 4-aminobenzoate-glutamate [cytosol] + H+ [cytosol]. ABG4t2, encoded by CL_bin_1_GM000550.
- Beta D-Galactose [extracellular space] + H+ [extracellular space] => Beta D-Galactose [cytosol] + H+ [cytosol]. GALt2_3, no gene assigned.
- H+ [extracellular space] + Sodium [extracellular space] => H+ [cytosol] + Sodium [cytosol]. NAt6, encoded by CL_bin_1_GM000743 or CL_bin_1_GM001664 or CL_bin_1_GM002074.
- H+ [extracellular space] + D-Sorbitol [extracellular space] => H+ [cytosol] + D-Sorbitol [cytosol]. D sorbitol transport in via proton symport, encoded by CL_bin_1_GM001535.

Subsystem: Secondary transporters